Path2Models BMID000000141225: Vitamin B6 metabolism
Organism: Streptococcus pyogenes serotype M3 (strain SSI-1)
8 reactions and 3 genes.
The model assigns no subsystems; reactions are grouped by the KEGG pathway of their KEGG reaction, so a group may be only a fragment of its pathway. Arrows are two-way because the pipeline did not curate directions.

- H(+) + pyridoxamine 5'-phosphate(1-) + ADP <=> ATP + pyridoxaminium(1+) in the intracellular. ATP:pyridoxal 5'-phosphotransferase (EC 2.7.1.35), encoded by SPs0228 or SPs1049 or MetaCyc_GHDO_1105_MONOMER. KEGG R02493.
- H2O + pyridoxamine 5'-phosphate(1-) <=> pyridoxaminium(1+) + phosphate in the intracellular. pyridoxamine-5'-phosphate phosphohydrolase (EC 3.1.3.74), encoded by SPs0228 or SPs1049. KEGG R02494.
- H(+) + pyridoxine 5'-phosphate(2-) + ADP <=> ATP + pyridoxine in the intracellular. ATP:pyridoxine 5'-phosphotransferase (EC 2.7.1.-, 2.7.1.35), encoded by SPs0228 or SPs1049. KEGG R01909.
- H2O + pyridoxine 5'-phosphate(2-) <=> pyridoxine + phosphate in the intracellular. pyridoxine-5'-phosphate phosphohydrolase (EC 3.1.3.74), encoded by SPs0228 or SPs1049. KEGG R01911.
- H2O + pyridoxamine 5'-phosphate(1-) + dioxygen <=> NH4(+) + pyridoxal 5'-phosphate + hydrogen peroxide in the intracellular. Pyridoxamine-5'-phosphate:oxygen oxidoreductase (deaminating) (EC 1.4.3.5), no gene assigned. KEGG R00277.
- H(+) + pyridoxal 5'-phosphate + ADP <=> ATP + pyridoxal in the intracellular. ATP:pyridoxal 5'-phosphotransferase (EC 2.7.1.35), encoded by SPs0228 or SPs1049 or MetaCyc_GHDO_1105_MONOMER. KEGG R00174.
- pyridoxal + phosphate <=> pyridoxal 5'-phosphate + H2O in the intracellular. pyridoxal-5'-phosphate phosphohydrolase (EC 3.1.3.74), encoded by SPs0228 or SPs1049. KEGG R00173.
- dioxygen + pyridoxine 5'-phosphate(2-) <=> pyridoxal 5'-phosphate + hydrogen peroxide in the intracellular. Pyridoxine 5-phosphate:oxygen oxidoreductase (EC 1.4.3.5), no gene assigned. KEGG R00278.

Genes: SPs0228, SPs1049, MetaCyc_GHDO_1105_MONOMER